Organism: Pseudomonas aeruginosa
Category: Metabolic
Propagated by homology from PW001564

## Description
Phospholipids are membrane components in P. aeruginosa. All phospholipids contain sn-glycerol-3-phosphate esterified with fatty acids at the sn-1 and sn-2 positions. The reaction starts from a glycerone phosphate (dihydroxyacetone phosphate) produced in glycolysis. The glycerone phosphate is transformed into an sn-glycerol 3-phosphate (glycerol 3 phosphate) by NADPH-driven glycerol-3-phosphate dehydrogenase. sn-Glycerol 3-phosphate is transformed to a 1-acyl-sn-glycerol 3-phosphate (lysophosphatidic acid). This can be achieved by an sn-glycerol-3-phosphate acyltransferase that interacts either with a long-chain acyl-CoA or with an acyl-[acp]. The 1-acyl-sn-glycerol 3-phosphate is transformed into a 1,2-diacyl-sn-glycerol 3-phosphate (phosphatidic acid) through a 1-acylglycerol-3-phosphate O-acyltransferase. This compound is then converted into a CPD-diacylglycerol through a CTP phosphatidate cytididyltransferase. CPD-diacylglycerol can be transformed either into an L-1-phosphatidylserine or an L-1-phosphatidylglycerol-phosphate through a phosphatidylserine synthase or a phosphatidylglycerophosphate synthase, respectively. The L-1-phosphatidylserine transforms into L-1-phosphatidylethanolamine through a phosphatidylserine decarboxylase. On the other hand, L-1-phosphatidylglycerol-phosphate gets transformed into an L-1-phosphatidyl-glycerol through a phosphatidylglycerophosphatase. These 2 products combine to produce a cardiolipin and an ethanolamine. The L-1 phosphatidyl-glycerol can also interact with cardiolipin synthase resulting in a glycerol and a cardiolipin.

## Reactions
1. Dihydroxyacetone phosphate + Hydrogen Ion + NADPH => NADP + Glycerol 3-phosphate; enzyme: glycerol-3-phosphate dehydrogenase (aerobic); EC 1.1.1.94
2. Palmitoleyl-CoA + Glycerol 3-phosphate => Coenzyme A + LPA(16:1(9Z)/0:0); enzyme: Glycerol-3-phosphate acyltransferase (plsB)
3. LPA(16:1(9Z)/0:0) + acyl-[acp] => a holo-[acyl-carrier protein] + PA(16:1(9Z)/17:0cycw7); EC 2.3.1.51
4. Cytidine triphosphate + Hydrogen Ion + PA(16:1(9Z)/17:0cycw7) => CDP-DG(16:1(9Z)/17:0cycw7) + Pyrophosphate
5. CDP-DG(16:1(9Z)/17:0cycw7) + L-Serine => Cytidine monophosphate + Hydrogen Ion + PS(16:1(9Z)/17:0cycw7)
6. Hydrogen Ion + PS(16:1(9Z)/17:0cycw7) => PE(16:1(9Z)/17:0cycw7) + Carbon dioxide; enzyme: Phosphatidylserine decarboxylase proenzyme (psd)
7. LPA(16:1(9Z)/0:0) + 9,10-Methylenehexadecanoyl-CoA => Coenzyme A + PA(16:1(9Z)/17:0cycw7)
8. acyl-[acp] + Glycerol 3-phosphate => a holo-[acyl-carrier protein] + LPA(16:1(9Z)/0:0); enzyme: Glycerol-3-phosphate acyltransferase (plsB); EC 2.3.1.15
9. CDP-DG(17:0cycw7/17:0cycw7) + Glycerol 3-phosphate => Cytidine monophosphate + Hydrogen Ion + PGP(17:0cycw7/17:0cycw7); EC 2.7.8.5
10. Water + PGP(17:0cycw7/17:0cycw7) => PG(17:0cycw7/17:0cycw7) + Phosphate; enzyme: phosphatidylglycerophosphatase
11. PE(16:1(9Z)/17:0cycw7) + PG(17:0cycw7/17:0cycw7) => Ethanolamine + CL(16:1(9Z)/17:0cycw7/17:0cycw7/17:0cycw7)
12. PG(16:1(9Z)/17:0cycw7) + PG(17:0cycw7/17:0cycw7) => Glycerol + CL(16:1(9Z)/17:0cycw7/17:0cycw7/17:0cycw7); enzyme: cardiolipin synthase (clsA); EC 2.7.8.-

## Linked pathways
Glycolysis and Pyruvate Dehydrogenase (SMP0000807) via Dihydroxyacetone phosphate

## Proteins
Cardiolipin synthase A (clsA, B7V5T6); acyl-[acp]; Phosphatidylserine decarboxylase proenzyme (psd, A6VD70); Glycerol-3-phosphate acyltransferase (plsB, B7V2U0)

## Metabolites
9,10-Methylenehexadecanoyl-CoA; CDP-DG(16:1(9Z)/17:0cycw7); CDP-DG(17:0cycw7/17:0cycw7); CL(16:1(9Z)/17:0cycw7/17:0cycw7/17:0cycw7); Carbon dioxide; Coenzyme A; Cytidine monophosphate; Cytidine triphosphate; Dihydroxyacetone phosphate; Ethanolamine; Glycerol; Glycerol 3-phosphate; Hydrogen Ion; L-Serine; LPA(16:1(9Z)/0:0); NADP; NADPH; PA(16:1(9Z)/17:0cycw7); PE(16:1(9Z)/17:0cycw7); PG(16:1(9Z)/17:0cycw7); PG(17:0cycw7/17:0cycw7); PGP(17:0cycw7/17:0cycw7); PS(16:1(9Z)/17:0cycw7); Palmitoleyl-CoA; Phosphate; Pyrophosphate; Water; a holo-[acyl-carrier protein]

Pathway: Phospholipid Biosynthesis CL(16:1(9Z)/17:0cycw7/17:0cycw7/17:0cycw7) (SMP0121889, PW123197)